A KEGG organism pathway
Organism: Rhodococcus sp. 11-3 (Prokaryotes > Bacteria > Actinomycetota > Rhodococcus)
Genes are placed on KEGG's reference pathway by orthology. The organism may not use every step.
Only part of this genome's gene assignments is listed here. (part 2 of 2)

Further reactions:
- Pyruvate <=> Acetyl-CoA. Pyruvate + CoA + NAD+ <=> Acetyl-CoA + CO2 + NADH + H+ (R00209, EC 1.2.1.104). Catalysed by pyruvate dehydrogenase E1 component subunit alpha: pdhA (KZJ41_15830); dihydrolipoyl dehydrogenase: lpdA (KZJ41_20970), lpdA (KZJ41_23630).
- 4-Methylcatechol <=> 3-Methyl-cis,cis-hexadienedioate. 4-Methylcatechol + Oxygen <=> 3-Methyl-cis,cis-hexadienedioate (R05299, EC 1.13.11.1). Catalysed by catechol 1,2-dioxygenase: catA.
- L-Glutamate <=> L-Glutamine. 2 L-Glutamate + NADP+ <=> L-Glutamine + 2-Oxoglutarate + NADPH + H+ (R00114, EC 1.4.1.13). Catalysed by glutamate synthase (NADPH) large chain: gltB.
- 2-Oxoglutarate <=> Succinyl-CoA. 2-Oxoglutarate + CoA + NAD+ <=> Succinyl-CoA + CO2 + NADH + H+ (R08549, EC 1.2.1.105). Catalysed by dihydrolipoyl dehydrogenase: lpdA; multifunctional 2-oxoglutarate metabolism enzyme: KZJ41_09720.
- L-Glutamate <=> 4-Aminobutanoate. L-Glutamate <=> 4-Aminobutanoate + CO2 (R00261, EC 4.1.1.15). Catalysed by glutamate decarboxylase: KZJ41_28015.
- 4-Aminobutanoate <=> Succinate semialdehyde. 4-Aminobutanoate + 2-Oxoglutarate <=> Succinate semialdehyde + L-Glutamate (R01648, EC 2.6.1.19). Catalysed by 4-aminobutyrate aminotransferase / (S)-3-amino-2-methylpropionate transaminase / 5-aminovalerate transaminase: gabT.
- L-Glutamate <=> L-Glutamyl-tRNA(Glu). tRNA(Glu) + L-Glutamate + ATP <=> L-Glutamyl-tRNA(Glu) + Diphosphate + AMP (R05578, EC 6.1.1.17). Catalysed by glutamyl-tRNA synthetase: gluQRS (KZJ41_01910), gltX (KZJ41_17415).
- (S)-4-Amino-5-oxopentanoate <=> 5-Aminolevulinate. 5-Aminolevulinate <=> (S)-4-Amino-5-oxopentanoate (R02272, EC 5.4.3.8). Catalysed by glutamate-1-semialdehyde 2,1-aminomutase: hemL (KZJ41_20335).
- 5-Aminolevulinate <=> Porphobilinogen. 2 5-Aminolevulinate <=> Porphobilinogen + 2 H2O (R00036, EC 4.2.1.24). Catalysed by porphobilinogen synthase: hemB (KZJ41_20390).
- Porphobilinogen <=> Hydroxymethylbilane. 4 Porphobilinogen + H2O <=> Hydroxymethylbilane + 4 Ammonia (R00084, EC 2.5.1.61). Catalysed by hydroxymethylbilane synthase: hemC (KZJ41_20400).
- Uroporphyrinogen III <=> Precorrin 2. 2 S-Adenosyl-L-methionine + Uroporphyrinogen III <=> 2 S-Adenosyl-L-homocysteine + Precorrin 2 (R03194, EC 2.1.1.107). Catalysed by uroporphyrin-III C-methyltransferase / precorrin-2 dehydrogenase / sirohydrochlorin ferrochelatase: cobA (KZJ41_12730).
- Precorrin 2 <=> Sirohydrochlorin. Precorrin 2 + NAD+ <=> Sirohydrochlorin + NADH + H+ (R03947, EC 1.3.1.76). Catalysed by uroporphyrin-III C-methyltransferase / precorrin-2 dehydrogenase / sirohydrochlorin ferrochelatase: cobA.
- Isocitrate <=> Glyoxylate. Isocitrate <=> Succinate + Glyoxylate (R00479, EC 4.1.3.1). Catalysed by isocitrate/methylisocitrate lyase: aceA (KZJ41_20875).
- 3-Phospho-D-glycerate <=> 3-Phosphonooxypyruvate. 3-Phospho-D-glycerate + NAD+ <=> 3-Phosphonooxypyruvate + NADH + H+ (R01513, EC 1.1.1.95). Catalysed by D-3-phosphoglycerate dehydrogenase / 2-oxoglutarate reductase: serA (KZJ41_17435).
- D-Fructose 6-phosphate <=> D-Erythrose 4-phosphate. D-Fructose 6-phosphate + Orthophosphate <=> Acetyl phosphate + D-Erythrose 4-phosphate + H2O (R00761, EC 4.1.2.22). Catalysed by xylulose-5-phosphate/fructose-6-phosphate phosphoketolase: KZJ41_11305.
- D-Fructose 6-phosphate <=> D-Fructose 1,6-bisphosphate. Diphosphate + D-Fructose 6-phosphate <=> Orthophosphate + D-Fructose 1,6-bisphosphate (R00764, EC 2.7.1.90). Catalysed by ATP-dependent phosphofructokinase / diphosphate-dependent phosphofructokinase: KZJ41_17495.
- L-Serine <=> O-Acetyl-L-serine. L-Serine + Acetyl-CoA <=> O-Acetyl-L-serine + CoA (R00586, EC 2.3.1.30). Catalysed by serine O-acetyltransferase: KZJ41_08035.
- 2-Phospho-D-glycerate <=> 3-Phospho-D-glycerate (R01518, EC 5.4.2.11). Catalysed by 2,3-bisphosphoglycerate-dependent phosphoglycerate mutase: KZJ41_20495.
- alpha-D-Glucose 6-phosphate <=> beta-D-Fructose 6-phosphate (R02740, EC 5.3.1.9). Catalysed by glucose-6-phosphate isomerase: pgi.
- Toluate <=> cis-1,2-Dihydroxy-4-methylcyclohexa-3,5-diene-1-carboxylate. Toluate + Oxygen + NADPH + H+ <=> cis-1,2-Dihydroxy-4-methylcyclohexa-3,5-diene-1-carboxylate + NADP+ (R05291, EC 1.14.12.-). Catalysed by benzoate/toluate 1,2-dioxygenase subunit alpha: benA; benzoate/toluate 1,2-dioxygenase subunit beta: benB; benzoate/toluate 1,2-dioxygenase reductase component: KZJ41_25900.
- Maleylpyruvate <=> 3-Fumarylpyruvate (R03868, EC 5.2.1.4). Catalysed by maleylpyruvate isomerase: KZJ41_10150.
- 3,4-Dihydroxybenzoate <=> 3-Carboxy-cis,cis-muconate. 3,4-Dihydroxybenzoate + Oxygen <=> 3-Carboxy-cis,cis-muconate (R01631, EC 1.13.11.3). Catalysed by protocatechuate 3,4-dioxygenase, alpha subunit: pcaG (KZJ41_12440), pcaG (KZJ41_25685); protocatechuate 3,4-dioxygenase, beta subunit: pcaH (KZJ41_12445), pcaH (KZJ41_25680).
- 4-Nitrophenol <=> 4-Nitrocatechol. 4-Nitrophenol + Oxygen + NADH + H+ <=> 4-Nitrocatechol + NAD+ + H2O (R03023, EC 1.14.13.29). Catalysed by 4-nitrophenol 2-monooxygenase: KZJ41_08705.
- Benzoate <=> (1R,6S)-1,6-Dihydroxycyclohexa-2,4-diene-1-carboxylate. Benzoate + NADPH + H+ + Oxygen <=> (1R,6S)-1,6-Dihydroxycyclohexa-2,4-diene-1-carboxylate + NADP+ (R05622, EC 1.14.12.10). Catalysed by benzoate/toluate 1,2-dioxygenase subunit alpha: benA; benzoate/toluate 1,2-dioxygenase subunit beta: benB; benzoate/toluate 1,2-dioxygenase reductase component: KZJ41_25900.
- Formaldehyde <=> Formate. 2 Formaldehyde + H2O <=> Formate + Methanol (R00614, EC 1.2.98.1). Catalysed by formaldehyde dismutase / methanol dehydrogenase: mdo (KZJ41_19780).
- Methylamine <=> N-Methyl-L-glutamate. Methylamine + L-Glutamate <=> Ammonia + N-Methyl-L-glutamate (R01586, EC 2.1.1.21). Catalysed by methylamine---glutamate N-methyltransferase subunit B: KZJ41_12110.
- 3-Hydroxybenzaldehyde <=> 3-Hydroxybenzoate. 3-Hydroxybenzaldehyde + NAD+ + H2O <=> 3-Hydroxybenzoate + NADH + H+ (R07667, EC 1.2.1.28). Catalysed by benzaldehyde dehydrogenase (NAD): KZJ41_10065.
- 4-Hydroxybenzaldehyde <=> 4-Hydroxybenzoate. 4-Hydroxybenzaldehyde + NAD+ + H2O <=> 4-Hydroxybenzoate + NADH + H+ (R01293, EC 1.2.1.28). Catalysed by benzaldehyde dehydrogenase (NAD): KZJ41_10065.
- Ectoine <=> 5-Hydroxyectoine. Ectoine + 2-Oxoglutarate + Oxygen <=> 5-Hydroxyectoine + Succinate + CO2 (R08050, EC 1.14.11.55). Catalysed by ectoine hydroxylase: thpD (KZJ41_06515).
- 3-Hydroxypimeloyl-CoA <=> 3-Oxopimeloyl-CoA. 3-Hydroxypimeloyl-CoA + NAD+ <=> 3-Oxopimeloyl-CoA + NADH + H+ (R05305, EC 1.1.1.35). Catalysed by 3-hydroxyacyl-CoA dehydrogenase / enoyl-CoA hydratase / 3-hydroxybutyryl-CoA epimerase: KZJ41_02460.
- Urate <=> 5-Hydroxyisourate. Urate + Oxygen + H2O <=> 5-Hydroxyisourate + Hydrogen peroxide (R02106, EC 1.7.3.3). Catalysed by urate oxidase: pucL (KZJ41_26995).
- 5-Hydroxyisourate <=> 5-Hydroxy-2-oxo-4-ureido-2,5-dihydro-1H-imidazole-5-carboxylate. 5-Hydroxyisourate + H2O <=> 5-Hydroxy-2-oxo-4-ureido-2,5-dihydro-1H-imidazole-5-carboxylate (R06601, EC 3.5.2.17). Catalysed by 5-hydroxyisourate hydrolase: uraH (KZJ41_27000).
- (S)-Allantoin <=> Allantoate. (S)-Allantoin + H2O <=> Allantoate (R02425, EC 3.5.2.5). Catalysed by allantoinase: allB (KZJ41_26910).
- Allantoate <=> (S)-Ureidoglycolate + Urea. Allantoate + H2O <=> (S)-Ureidoglycolate + Urea (R02422, EC 3.5.3.4). Catalysed by allantoicase: alc (KZJ41_26915).
- Ammonia <=> L-Glutamine. ATP + L-Glutamate + Ammonia <=> ADP + Orthophosphate + L-Glutamine (R00253, EC 6.3.1.2). Catalysed by glutamine synthetase: KZJ41_23345.
- (S)-Allantoin <=> (R)(-)-Allantoin (R03925, EC 5.1.99.3). Catalysed by allantoin racemase: KZJ41_06405.
- 1,3,7-Trimethyluric acid <=> 3,6,8-Trimethylallantoin. 1,3,7-Trimethyluric acid + Oxygen + 2 H2O <=> 3,6,8-Trimethylallantoin + CO2 + Hydrogen peroxide (R07981, EC 1.7.3.3). Catalysed by urate oxidase: pucL.
- Acrylic acid <=> Acrylamide. Acrylic acid + Ammonia <=> Acrylamide + H2O (R05551, EC 3.5.1.4). Catalysed by amidase: KZJ41_02815, KZJ41_17115, KZJ41_17595.
- O-Succinyl-L-homoserine + Hydrogen sulfide <=> L-Homocysteine + Succinate (R01288, EC 2.5.1.48, 2.5.1.-). Catalysed by cystathionine gamma-synthase: KZJ41_08255; O-succinylhomoserine sulfhydrylase: KZJ41_21405.
- Methanethiol <=> Dimethyl sulfide. S-Adenosyl-L-methionine + Methanethiol <=> S-Adenosyl-L-homocysteine + Dimethyl sulfide (R11546, EC 2.1.1.334). Catalysed by methanethiol S-methyltransferase: KZJ41_07080.
- Thiosulfate <=> Sulfite. Thiosulfate + Cyanide ion <=> Sulfite + Thiocyanate (R01931, EC 2.8.1.1). Catalysed by thiosulfate/3-mercaptopyruvate sulfurtransferase: KZJ41_11185.
- O-Phospho-L-serine <=> L-Serine. O-Phospho-L-serine + H2O <=> L-Serine + Orthophosphate (R00582, EC 3.1.3.3). Catalysed by phosphoserine phosphatase: serB (KZJ41_17655).
- Ethanol <=> Acetaldehyde. Ethanol + NADP+ <=> Acetaldehyde + NADPH + H+ (R00746, EC 1.1.1.2). Catalysed by alcohol dehydrogenase (NADP+): KZJ41_22250.
- Ethanol <=> Acetaldehyde. Ethanol + NAD+ <=> Acetaldehyde + NADH + H+ (R00754, EC 1.1.1.1). Catalysed by acetaldehyde dehydrogenase / alcohol dehydrogenase: adhE.
- D-Fructose 1-phosphate <=> Glycerone phosphate. D-Fructose 1-phosphate <=> Glycerone phosphate + D-Glyceraldehyde (R02568, EC 4.1.2.13). Catalysed by fructose-bisphosphate aldolase, class II: fbaA.
- beta-D-Glucose <=> beta-D-Glucose 6-phosphate. ATP + beta-D-Glucose <=> ADP + beta-D-Glucose 6-phosphate (R01600, EC 2.7.1.2). Catalysed by glucokinase: KZJ41_16585, KZJ41_23965, KZJ41_26900.
- beta-D-Glucose <=> beta-D-Glucose 6-phosphate. Polyphosphate + beta-D-Glucose <=> Polyphosphate + beta-D-Glucose 6-phosphate (R02187, EC 2.7.1.63). Catalysed by polyphosphate glucokinase: KZJ41_13330.
- alpha-D-Glucose <=> alpha-D-Glucose 6-phosphate. ATP + alpha-D-Glucose <=> ADP + alpha-D-Glucose 6-phosphate (R01786, EC 2.7.1.2). Catalysed by glucokinase: KZJ41_16585, KZJ41_23965, KZJ41_26900.
- alpha-D-Glucose <=> alpha-D-Glucose 6-phosphate. Polyphosphate + alpha-D-Glucose <=> Polyphosphate + alpha-D-Glucose 6-phosphate (R02189, EC 2.7.1.63). Catalysed by polyphosphate glucokinase: KZJ41_13330.
- D-Glucose 1-phosphate <=> alpha-D-Glucose 6-phosphate (R00959, EC 5.4.2.2). Catalysed by phosphoglucomutase: pgm (KZJ41_17870).
- Butanal <=> Butanoyl-CoA. Butanal + CoA + NAD+ <=> Butanoyl-CoA + NADH + H+ (R01172, EC 1.2.1.10). Catalysed by acetaldehyde dehydrogenase / alcohol dehydrogenase: adhE; acetaldehyde dehydrogenase: KZJ41_23505.
- 2-Deoxy-5-keto-D-gluconic acid <=> 2-Deoxy-5-keto-D-gluconic acid 6-phosphate. 2-Deoxy-5-keto-D-gluconic acid + ATP <=> 2-Deoxy-5-keto-D-gluconic acid 6-phosphate + ADP (R05661, EC 2.7.1.92). Catalysed by 5-dehydro-2-deoxygluconokinase: iolC (KZJ41_04400).
- 4-Methoxybenzoate <=> 4-Hydroxybenzoate. 4-Methoxybenzoate + Reduced acceptor + Oxygen <=> 4-Hydroxybenzoate + Formaldehyde + Acceptor + H2O (R01306, EC 1.14.99.15). Catalysed by 4-methoxybenzoate monooxygenase (O-demethylating): KZJ41_17825.
- Cholesterol <=> Cholest-4-en-3-one. Cholesterol + Oxygen <=> Cholest-4-en-3-one + Hydrogen peroxide (R01459, EC 1.1.3.6). Catalysed by cholesterol oxidase: KZJ41_03085.
- Pyridoxamine <=> Pyridoxal. Pyridoxamine + H2O + Oxygen <=> Pyridoxal + Ammonia + Hydrogen peroxide (R01710, EC 1.4.3.5). Catalysed by pyridoxamine 5'-phosphate oxidase: pdxH (KZJ41_06730).
- Pyridoxine <=> Pyridoxal. Pyridoxine + Oxygen <=> Pyridoxal + Hydrogen peroxide (R01711, EC 1.4.3.5). Catalysed by pyridoxamine 5'-phosphate oxidase: pdxH.
- L-Homoserine <=> O-Phospho-L-homoserine. ATP + L-Homoserine <=> ADP + O-Phospho-L-homoserine (R01771, EC 2.7.1.39). Catalysed by homoserine kinase: thrB (KZJ41_11340).
- O-Phospho-L-homoserine <=> L-Threonine. O-Phospho-L-homoserine + H2O <=> L-Threonine + Orthophosphate (R01466, EC 4.2.3.1). Catalysed by threonine synthase: thrC (KZJ41_11335).
- Androstenedione <=> Androsta-1,4-diene-3,17-dione. Androstenedione + Acceptor <=> Androsta-1,4-diene-3,17-dione + Reduced acceptor (R09884, EC 1.3.99.4). Catalysed by 3-oxosteroid 1-dehydrogenase: KZJ41_03875.
- Links 3-Hydroxy-5,9,17-trioxo-4,5:9,10-disecoandrosta-1(10),2-dien-4-oate and 3-[(3aS,4S,7aS)-7a-Methyl-1,5-dioxo-octahydro-1H-inden-4-yl]propanoate. 3-Hydroxy-5,9,17-trioxo-4,5:9,10-disecoandrosta-1(10),2-dien-4-oate + H2O <=> 3-[(3aS,4S,7aS)-7a-Methyl-1,5-dioxo-octahydro-1H-inden-4-yl]propanoate + (2Z,4Z)-2-Hydroxyhexa-2,4-dienoate (R09883, EC 3.7.1.17). Catalysed by 4,5:9,10-diseco-3-hydroxy-5,9,17-trioxoandrosta-1(10),2-diene-4-oate hydrolase: KZJ41_22865.
- 3-[(3aS,4S,7aS)-7a-Methyl-1,5-dioxo-octahydro-1H-inden-4-yl]propanoate <=> 3-[(3aS,4S,7aS)-7a-Methyl-1,5-dioxo-octahydro-1H-inden-4-yl]propanoyl-CoA. ATP + 3-[(3aS,4S,7aS)-7a-Methyl-1,5-dioxo-octahydro-1H-inden-4-yl]propanoate + CoA <=> AMP + Diphosphate + 3-[(3aS,4S,7aS)-7a-Methyl-1,5-dioxo-octahydro-1H-inden-4-yl]propanoyl-CoA (R10769, EC 6.2.1.41). Catalysed by HIP---CoA ligase: KZJ41_04020.
- (S)-Lactate <=> Pyruvate. (S)-Lactate + NAD+ <=> Pyruvate + NADH + H+ (R00703, EC 1.1.1.27). Catalysed by L-lactate dehydrogenase: KZJ41_13485.
- N-Succinyl-LL-2,6-diaminoheptanedioate <=> LL-2,6-Diaminoheptanedioate. N-Succinyl-LL-2,6-diaminoheptanedioate + H2O <=> Succinate + LL-2,6-Diaminoheptanedioate (R02734, EC 3.5.1.18). Catalysed by succinyl-diaminopimelate desuccinylase: dapE (KZJ41_09495).
- LL-2,6-Diaminoheptanedioate <=> meso-2,6-Diaminoheptanedioate (R02735, EC 5.1.1.7). Catalysed by diaminopimelate epimerase: dapF (KZJ41_13115).
- meso-2,6-Diaminoheptanedioate <=> L-Lysine. meso-2,6-Diaminoheptanedioate <=> L-Lysine + CO2 (R00451, EC 4.1.1.20). Catalysed by diaminopimelate decarboxylase: lysA (KZJ41_11325).
- D-Fructose <=> D-Fructose 1-phosphate. Protein N(pi)-phospho-L-histidine + D-Fructose <=> Protein histidine + D-Fructose 1-phosphate (R03232, EC 2.7.1.202). Catalysed by fructose PTS system EIIBC or EIIC component: KZJ41_13135.
- 2-Carboxy-2,5-dihydro-5-oxofuran-2-acetate <=> 3-Carboxy-cis,cis-muconate (R03307, EC 5.5.1.2). Catalysed by 3-carboxy-cis,cis-muconate cycloisomerase: KZJ41_25690.
- 2-Carboxy-2,5-dihydro-5-oxofuran-2-acetate <=> 2-Oxo-2,3-dihydrofuran-5-acetate. 2-Carboxy-2,5-dihydro-5-oxofuran-2-acetate <=> 2-Oxo-2,3-dihydrofuran-5-acetate + CO2 (R03470, EC 4.1.1.44). Catalysed by 3-oxoadipate enol-lactonase / 4-carboxymuconolactone decarboxylase: pcaD.
- D-Allose 6-phosphate <=> D-Allulose 6-phosphate (R09030, EC 5.3.1.6). Catalysed by ribose 5-phosphate isomerase B: KZJ41_11975.
- (2E)-5-Methylhexa-2,4-dienoyl-CoA <=> 3-Hydroxy-5-methylhex-4-enoyl-CoA. (2E)-5-Methylhexa-2,4-dienoyl-CoA + H2O <=> 3-Hydroxy-5-methylhex-4-enoyl-CoA (R08093, EC 4.2.1.17). Catalysed by 3-hydroxyacyl-CoA dehydrogenase / enoyl-CoA hydratase / 3-hydroxybutyryl-CoA epimerase: KZJ41_02460.
- 3-Hydroxy-5-methylhex-4-enoyl-CoA <=> 5-Methyl-3-oxo-4-hexenoyl-CoA. 3-Hydroxy-5-methylhex-4-enoyl-CoA + NAD+ <=> 5-Methyl-3-oxo-4-hexenoyl-CoA + NADH + H+ (R08094, EC 1.1.1.35). Catalysed by 3-hydroxyacyl-CoA dehydrogenase / enoyl-CoA hydratase / 3-hydroxybutyryl-CoA epimerase: KZJ41_02460.
- [(1R)-2,2,3-Trimethyl-5-oxocyclopent-3-enyl]acetyl-CoA <=> [(2R)-3,3,4-Trimethyl-6-oxo-3,6-dihydro-1H-pyran-2-yl]acetyl-CoA. [(1R)-2,2,3-Trimethyl-5-oxocyclopent-3-enyl]acetyl-CoA + Oxygen + NADPH + H+ <=> [(2R)-3,3,4-Trimethyl-6-oxo-3,6-dihydro-1H-pyran-2-yl]acetyl-CoA + NADP+ + H2O (R10044, EC 1.14.13.160). Catalysed by (2,2,3-trimethyl-5-oxocyclopent-3-enyl)acetyl-CoA 1,5-monooxygenase: KZJ41_04945.
- O-Phospho-L-serine <=> 3-Phosphonooxypyruvate. O-Phospho-L-serine + 2-Oxoglutarate <=> 3-Phosphonooxypyruvate + L-Glutamate (R04173, EC 2.6.1.52). Catalysed by phosphoserine aminotransferase: serC (KZJ41_06720).
- 2,3,4,5-Tetrahydrodipicolinate <=> (2S,4S)-4-Hydroxy-2,3,4,5-tetrahydrodipicolinate. 2,3,4,5-Tetrahydrodipicolinate + NAD+ + H2O <=> (2S,4S)-4-Hydroxy-2,3,4,5-tetrahydrodipicolinate + NADH + H+ (R04198, EC 1.17.1.8). Catalysed by 4-hydroxy-tetrahydrodipicolinate reductase: dapB (KZJ41_12895).
- 2,3,4,5-Tetrahydrodipicolinate <=> (2S,4S)-4-Hydroxy-2,3,4,5-tetrahydrodipicolinate. 2,3,4,5-Tetrahydrodipicolinate + NADP+ + H2O <=> (2S,4S)-4-Hydroxy-2,3,4,5-tetrahydrodipicolinate + NADPH + H+ (R04199, EC 1.17.1.8). Catalysed by 4-hydroxy-tetrahydrodipicolinate reductase: dapB.
- 2,3,4,5-Tetrahydrodipicolinate <=> N-Succinyl-2-L-amino-6-oxoheptanedioate. Succinyl-CoA + 2,3,4,5-Tetrahydrodipicolinate + H2O <=> CoA + N-Succinyl-2-L-amino-6-oxoheptanedioate (R04365, EC 2.3.1.117). Catalysed by 2,3,4,5-tetrahydropyridine-2,6-dicarboxylate N-succinyltransferase: dapD (KZJ41_09490).
- Chloroacetaldehyde <=> Chloroacetic acid. Chloroacetaldehyde + NAD+ + H2O <=> Chloroacetic acid + NADH + H+ (R05286, EC 1.2.1.3). Catalysed by aldehyde dehydrogenase (NAD+): KZJ41_15465.
- trans-3-Chloro-2-propene-1-ol <=> trans-3-Chloroallyl aldehyde. trans-3-Chloro-2-propene-1-ol + NAD+ <=> trans-3-Chloroallyl aldehyde + NADH + H+ (R05233, EC 1.1.1.1). Catalysed by acetaldehyde dehydrogenase / alcohol dehydrogenase: adhE.
- trans-3-Chloroallyl aldehyde <=> trans-3-Chloroacrylic acid. trans-3-Chloroallyl aldehyde + H2O <=> trans-3-Chloroacrylic acid + 2 H+ (R05237, EC 1.2.1.3). Catalysed by aldehyde dehydrogenase (NAD+): KZJ41_15465.
- cis-3-Chloro-2-propene-1-ol <=> cis-3-Chloroallyl aldehyde. cis-3-Chloro-2-propene-1-ol + NAD+ <=> cis-3-Chloroallyl aldehyde + NADH + H+ (R05234, EC 1.1.1.1). Catalysed by acetaldehyde dehydrogenase / alcohol dehydrogenase: adhE.
- cis-3-Chloroallyl aldehyde <=> cis-3-Chloroacrylic acid. cis-3-Chloroallyl aldehyde + H2O <=> cis-3-Chloroacrylic acid + 2 H+ (R05238, EC 1.2.1.3). Catalysed by aldehyde dehydrogenase (NAD+): KZJ41_15465.
- Phenylpropanoate <=> cis-3-(Carboxy-ethyl)-3,5-cyclo-hexadiene-1,2-diol. Phenylpropanoate + Oxygen + NADH + H+ <=> cis-3-(Carboxy-ethyl)-3,5-cyclo-hexadiene-1,2-diol + NAD+ (R06782, EC 1.14.12.19). Catalysed by 3-phenylpropionate/trans-cinnamate dioxygenase ferredoxin reductase component: KZJ41_22805, KZJ41_23900.
- 4-Chlorocatechol <=> 3-Chloro-cis,cis-muconate. 4-Chlorocatechol + Oxygen <=> 3-Chloro-cis,cis-muconate (R04258, EC 1.13.11.1). Catalysed by catechol 1,2-dioxygenase: catA.
- Urea-1-carboxylate <=> CO2. Urea-1-carboxylate + H2O <=> 2 CO2 + 2 Ammonia (R00005, EC 3.5.1.54). Catalysed by allophanate hydrolase: atzF (KZJ41_20940).
- Limonene-1,2-epoxide <=> Limonene-1,2-diol. Limonene-1,2-epoxide + H2O <=> Limonene-1,2-diol (R05784, EC 3.3.2.8). Catalysed by limonene-1,2-epoxide hydrolase: KZJ41_08330, KZJ41_11290.
- 1-Hydroxymethylnaphthalene <=> 1-Naphthaldehyde. 1-Hydroxymethylnaphthalene + NAD+ <=> 1-Naphthaldehyde + NADH + H+ (R06917, EC 1.1.1.1). Catalysed by acetaldehyde dehydrogenase / alcohol dehydrogenase: adhE.
- (2-Naphthyl)methanol <=> 2-Naphthaldehyde. (2-Naphthyl)methanol + NAD+ <=> 2-Naphthaldehyde + NADH + H+ (R06927, EC 1.1.1.1). Catalysed by acetaldehyde dehydrogenase / alcohol dehydrogenase: adhE.
- 2-Phenylacetamide <=> Phenylacetic acid. 2-Phenylacetamide + H2O <=> Phenylacetic acid + Ammonia (R02540, EC 3.5.1.4). Catalysed by amidase: KZJ41_02815, KZJ41_17115, KZJ41_17595.
- Benzamide <=> Benzoate. Benzamide + H2O <=> Benzoate + Ammonia (R05590, EC 3.5.1.4). Catalysed by amidase: KZJ41_02815, KZJ41_17115, KZJ41_17595.
- 2,4-Diamino-6-nitrotoluene <=> 2,4-Diamino-6-hydroxylaminotoluene (R08034, EC 1.12.99.6). Catalysed by hydrogenase small subunit: KZJ41_02945.
- 2-Fluorobenzoate <=> 2-Fluorocyclohexadiene-cis,cis-1,2-diol-1-carboxylate. 2-Fluorobenzoate + NADH + H+ + Oxygen <=> 2-Fluorocyclohexadiene-cis,cis-1,2-diol-1-carboxylate + NAD+ (R08100, EC 1.14.12.10). Catalysed by benzoate/toluate 1,2-dioxygenase subunit alpha: benA; benzoate/toluate 1,2-dioxygenase subunit beta: benB; benzoate/toluate 1,2-dioxygenase reductase component: KZJ41_25900.
- 2-Fluorobenzoate <=> 6-Fluorocyclohexadiene-cis,cis-1,2-diol-1-carboxylate. 2-Fluorobenzoate + NADH + H+ + Oxygen <=> 6-Fluorocyclohexadiene-cis,cis-1,2-diol-1-carboxylate + NAD+ (R08101, EC 1.14.12.10). Catalysed by benzoate/toluate 1,2-dioxygenase subunit alpha: benA; benzoate/toluate 1,2-dioxygenase subunit beta: benB; benzoate/toluate 1,2-dioxygenase reductase component: KZJ41_25900.
- 3-Fluorocatechol <=> 2-Fluoro-cis,cis-muconate. 3-Fluorocatechol + Oxygen <=> 2-Fluoro-cis,cis-muconate (R08114, EC 1.13.11.1). Catalysed by catechol 1,2-dioxygenase: catA.
- 4-Fluorocatechol <=> 3-Fluoro-cis,cis-muconate. 4-Fluorocatechol + Oxygen <=> 3-Fluoro-cis,cis-muconate (R08115, EC 1.13.11.1). Catalysed by catechol 1,2-dioxygenase: catA.
- 3-Fluorobenzoate <=> 3-Fluorocyclohexadiene-cis,cis-1,2-diol-1-carboxylate. 3-Fluorobenzoate + NADH + Oxygen + H+ <=> 3-Fluorocyclohexadiene-cis,cis-1,2-diol-1-carboxylate + NAD+ (R08108, EC 1.14.12.10). Catalysed by benzoate/toluate 1,2-dioxygenase subunit alpha: benA; benzoate/toluate 1,2-dioxygenase subunit beta: benB; benzoate/toluate 1,2-dioxygenase reductase component: KZJ41_25900.
- 3-Fluorobenzoate <=> 5-Fluorocyclohexadiene-cis,cis-1,2-diol-1-carboxylate. 3-Fluorobenzoate + NADH + H+ + Oxygen <=> 5-Fluorocyclohexadiene-cis,cis-1,2-diol-1-carboxylate + NAD+ (R08109, EC 1.14.12.10). Catalysed by benzoate/toluate 1,2-dioxygenase subunit alpha: benA; benzoate/toluate 1,2-dioxygenase subunit beta: benB; benzoate/toluate 1,2-dioxygenase reductase component: KZJ41_25900.
- 4-Fluorobenzoate <=> 4-Fluorocyclohexadiene-cis,cis-1,2-diol-1-carboxylate. 4-Fluorobenzoate + NADH + H+ + Oxygen <=> 4-Fluorocyclohexadiene-cis,cis-1,2-diol-1-carboxylate + NAD+ (R08110, EC 1.14.12.10). Catalysed by benzoate/toluate 1,2-dioxygenase subunit alpha: benA; benzoate/toluate 1,2-dioxygenase subunit beta: benB; benzoate/toluate 1,2-dioxygenase reductase component: KZJ41_25900.
- Tetrachlorocatechol <=> Tetrachloro-cis,cis-muconate. Tetrachlorocatechol + Oxygen <=> Tetrachloro-cis,cis-muconate (R09134, EC 1.13.11.1). Catalysed by catechol 1,2-dioxygenase: catA.
- (4S)-Limonene-1,2-epoxide <=> (1R,2R,4S)-Limonene-1,2-diol. (4S)-Limonene-1,2-epoxide + H2O <=> (1R,2R,4S)-Limonene-1,2-diol (R09387, EC 3.3.2.8). Catalysed by limonene-1,2-epoxide hydrolase: KZJ41_08330, KZJ41_11290.
- o-Methoxyphenol <=> Catechol. o-Methoxyphenol + [Reduced NADPH---hemoprotein reductase] + Oxygen <=> Catechol + [Oxidized NADPH---hemoprotein reductase] + Formaldehyde + H2O (R12301, EC 1.14.14.-). Catalysed by aromatic O-demethylase, cytochrome P450 subunit: KZJ41_25880.
- 3-Oxo-4,17-pregnadiene-20-carboxyl-CoA <=> 17-Hydroxy-3-oxo-4-pregnene-20-carboxyl-CoA. 3-Oxo-4,17-pregnadiene-20-carboxyl-CoA + H2O <=> 17-Hydroxy-3-oxo-4-pregnene-20-carboxyl-CoA (R13473, EC 4.2.1.-). Catalysed by 3-oxo-4,17-pregnadiene-20-carboxyl-CoA hydratase beta subunit: KZJ41_03730, KZJ41_26465.
- 17-Hydroxy-3-oxo-4-pregnene-20-carboxyl-CoA <=> Androstenedione. 17-Hydroxy-3-oxo-4-pregnene-20-carboxyl-CoA <=> Androstenedione + Propanoyl-CoA (R13474, EC 4.1.3.-). Catalysed by 17-hydroxy-3-oxo-4-pregnene-20-carboxyl-CoA lyase: KZJ41_23375.

Other genes on the map:
- KZJ41_22630: CoA transferase [K01796; EC 5.1.99.4]
- KZJ41_22810: 2Fe-2S iron-sulfur cluster binding domain-containing protein [K04755]
- sfnG (KZJ41_27285): dimethylsulfone monooxygenase [K17228; EC 1.14.14.35]
- KZJ41_04025: acyl-CoA dehydrogenase family protein [K28222; EC 1.3.99.-]
- KZJ41_04015: enoyl-CoA hydratase [K28232; EC 4.2.1.-]

The pathway described above: Microbial metabolism in diverse environments - Rhodococcus sp. 11-3
KEGG pathway rhou01120

Modules complete in this genome:
- Ectoine biosynthesis, aspartate => ectoine (M00033)
- Pentose phosphate pathway (Pentose phosphate cycle) (M00004)
- Pentose phosphate pathway, oxidative phase, glucose-6P => ribulose-5P (M00006)
- Pentose phosphate pathway, non-oxidative phase, fructose-6P => ribose-5P (M00007)
- Entner-Doudoroff pathway, glucose-6P => glyceraldehyde-3P + pyruvate (M00008)
- Assimilatory sulfate reduction, sulfate => H2S (M00176)
- Trans-cinnamate degradation, trans-cinnamate => acetyl-CoA (M00545)
- Dissimilatory nitrate reduction, nitrate => ammonia (M00530)
- Benzoate degradation, benzoate => catechol / methylbenzoate => methylcatechol (M00551)
- Catechol ortho-cleavage, catechol => 3-oxoadipate (M00568)
- Phosphate acetyltransferase-acetate kinase pathway, acetyl-CoA => acetate (M00579)
